Leukotriene metabolism in Homo sapiens
Subsystem of blankName (saracardoso/Metabolic_Models), a genome-scale metabolic model of Homo sapiens. It holds 169 reactions and 205 genes.

reaction | equation | compartment | EC | gene rule | PMID
MAR01084 | H+ + leukotriene C4 -> 5-L-gamma-glutamyl + LTD4 | extracellular | 2.3.2.2 | GGT5 or GGT1 or GGTLC2 or GGT7 or GGT2P or GGTLC1 or GGT6 | 6122208 Closed in the default model.
MAR01085 | H2O + LTD4 -> glycine + leukotriene E4 | extracellular | 3.4.13.19 | DPEP1 or DPEP3 or DPEP2 | 3563417, 6293969 Closed in the default model.
MAR01088 | CoA + H+ + N-acetyl-LTE4 <-> acetyl-CoA + leukotriene E4 | cytosol | 2.3.1.- | ZDHHC6 or HHAT or LPCAT2 or NAT14 or SH3GLB1 or ZDHHC8 or PNPLA3 or NAA10 or PORCN or ZDHHC15 or PLA2G15 or ZDHHC2 or YKT6 or NAT9 or NAA40 or LPCAT3 or NAA50 or NAA60 or LPGAT1 or MBOAT7 or PLAAT2 or NAT10 or ZDHHC4 or ESCO1 or MBOAT2 or NAT8 or LIPT1 or LPCAT1 or ZDHHC7 or ZDHHC5 or ZDHHC1 or ZDHHC12 or ZDHHC3 or ZDHHC19 or NAT16 or ZDHHC16 or ESCO2 or MBOAT1 or LCLAT1 or NAA20 or ZDHHC24 or ZDHHC14 or ZDHHC21 or LPCAT4 or ZDHHC13 or ZDHHC22 or MBOAT4 or ZDHHC20 or DGAT2L6 or ZDHHC23 or SATL1 or ZDHHC17 or ZDHHC9 or ZDHHC11 or GLYATL3 or ZDHHC18 or ZDHHC11B or NAA80 | 9870464, 9755286, 10833489, 9526099
MAR01087 | H+ + leukotriene E4 -> 11-trans-LTE4 | cytosol | - | - | -
MAR01091 | CoA + H+ + N-acetyl-LTE4 <-> acetyl-CoA + leukotriene E4 | nucleus | 2.3.1.- | ZDHHC6 or HHAT or LPCAT2 or NAT14 or SH3GLB1 or ZDHHC8 or PNPLA3 or NAA10 or PORCN or ZDHHC15 or PLA2G15 or ZDHHC2 or YKT6 or NAT9 or NAA40 or LPCAT3 or NAA50 or NAA60 or LPGAT1 or MBOAT7 or PLAAT2 or NAT10 or ZDHHC4 or ESCO1 or MBOAT2 or NAT8 or LIPT1 or LPCAT1 or ZDHHC7 or ZDHHC5 or ZDHHC1 or ZDHHC12 or ZDHHC3 or ZDHHC19 or NAT16 or ZDHHC16 or ESCO2 or MBOAT1 or LCLAT1 or NAA20 or ZDHHC24 or ZDHHC14 or ZDHHC21 or LPCAT4 or ZDHHC13 or ZDHHC22 or MBOAT4 or ZDHHC20 or DGAT2L6 or ZDHHC23 or SATL1 or ZDHHC17 or ZDHHC9 or ZDHHC11 or GLYATL3 or ZDHHC18 or ZDHHC11B or NAA80 | 9870464, 9755286, 10833489, 9526099
MAR01093 | 5,6-epoxytetraene + H2O + NADP+ -> H+ + leukotriene A4 + NADPH + O2 | cytosol | 1.13.11.31, 1.13.11.34 | ALOX5 or ALOX12 | 10224163, 9870464, 11323741 Closed in the default model.
MAR01080 | H2O + leukotriene A4 -> leukotriene B4 | cytosol | 3.3.2.6, 3.4.11.6 | LTA4H or RNPEP | 6490615, 2995393
MAR01100 | leukotriene B4 + NAD+ -> 12-keto-LTB4 + H+ + NADH | cytosol | 1.1.1.184 | DHRS4 or CBR1 or CBR3 | 9862787, 11368003, 9799565
MAR01107 | 12-keto-LTB4 + H+ + NADPH + O2 -> 12-oxo-20-hydroxy-LTB4 + H2O + NADP+ | cytosol | 1.14.13.30 | CYP4F11 or CYP4F22 or CYP4F2 or CYP4F8 or CYP4F3 | 9799565, 9862787, 11368003
MAR01109 | 12-oxo-20-hydroxy-LTB4 + H+ + NADPH + O2 -> 12-oxo-20-dihydroxy-LTB4 + H2O + NADP+ | cytosol | 1.14.13.30 | CYP4F11 or CYP4F22 or CYP4F2 or CYP4F8 or CYP4F3 | 9799565, 9862787, 11368003
MAR01111 | 12-oxo-20-dihydroxy-LTB4 + H+ + NADPH + O2 -> 12-oxo-20-trihydroxy-LTB4 + H2O + NADP+ | cytosol | 1.14.13.30 | CYP4F11 or CYP4F22 or CYP4F2 or CYP4F8 or CYP4F3 | 9799565, 9862787, 11368003
MAR01114 | 12-oxo-20-carboxy-LTB4 + H+ + H2O <-> 12-oxo-20-trihydroxy-LTB4 | cytosol | - | - | 9799565, 9862787, 11368003
MAR01113 | 12,20-dioxo-LTB4 + H2O <-> 12-oxo-20-dihydroxy-LTB4 | cytosol | - | - | 9799565, 9862787, 11368003
MAR01119 | 12-keto-LTB4 + GSH <-> 12-oxo-c-LTB3 | cytosol | 2.5.1.18 | MGST1 or GSTO2 or GSTP1 or MGST2 or GSTT2 or GSTZ1 or GSTT2B or GSTM1 or GSTM5 or GSTM3 or MGST3 or PTGES or GSTO1 or HPGDS or GSTM4 or GSTA4 or GSTA3 or GSTA5 or GSTK1 or GSTM2 or GSTA1 or GSTA2 | 8244977
MAR01123 | 10,11-dihydro-12R-hydroxy-LTC4 + NADP+ <-> 12-oxo-c-LTB3 + H+ + NADPH | cytosol | 1.1.1.184 | DHRS4 or CBR1 or CBR3 | 8244977
MAR01228 | 12-keto-LTB4 + H+ + NADH -> 10,11-dihydro-12-oxo-LTB4 + NAD+ | cytosol | 1.3.1.- | PTGR1 or HSD17B12 or TECRL | 9862787, 8244977
MAR01231 | 10,11-dihydro-12-oxo-LTB4 + H+ + NADPH -> 10,11-dihydro-LTB4 + NADP+ | cytosol | 1.1.1.184 | DHRS4 or CBR1 or CBR3 | 9862787, 8244977
MAR01234 | 10,11-dihydro-LTB4 + H+ + NADPH + O2 -> 20-OH-10,11-dihydro-LTB4 + H2O + NADP+ | cytosol | 1.14.13.30 | CYP4F11 or CYP4F22 or CYP4F2 or CYP4F8 or CYP4F3 | 9862787, 8244977
MAR01236 | 20-OH-10,11-dihydro-LTB4 + H+ + NADPH + O2 -> 10,11-dihydro-20-dihydroxy-LTB4 + H2O + NADP+ | cytosol | 1.14.13.30 | CYP4F11 or CYP4F22 or CYP4F2 or CYP4F8 or CYP4F3 | 9862787, 8244977
MAR01238 | 10,11-dihydro-20-dihydroxy-LTB4 + H+ + NADPH + O2 -> 10,11-dihydro-20-trihydroxy-LTB4 + H2O + NADP+ | cytosol | 1.14.13.30 | CYP4F11 or CYP4F22 or CYP4F2 or CYP4F8 or CYP4F3 | 9862787, 8244977
MAR01241 | 10,11-dihydro-20-trihydroxy-LTB4 <-> 20-COOH-10,11-dihydro-LTB4 + H+ + H2O | cytosol | - | - | -
MAR01244 | 20-COOH-10,11-dihydro-LTB4 + NADP+ -> 20-COOH-LTB4 + H+ + NADPH | cytosol | 1.1.1.184 | DHRS4 or CBR1 or CBR3 | 9862787, 8847485
MAR01132 | 20-COOH-LTB4 + 2 H+ + NADH <-> 20-oxo-LTB4 + H2O + NAD+ | cytosol | 1.2.1.3 | ALDH3A2 or ALDH2 or ALDH1B1 or ALDH9A1 or ALDH7A1 | 9799565, 9862787, 11368003
MAR01129 | 20-OH-LTB4 + NAD+ <-> 20-oxo-LTB4 + H+ + NADH | cytosol | 1.1.1.1 | ADHFE1 or ADH6 or ADH1A or ADH7 or ADH1B or ADH5 or ADH4 or ADH1C | 9862787, 11368003, 9799565
MAR01248 | 20-COOH-LTB4 + ATP + CoA -> 20-CoA-20-oxo-LTB4 + AMP + PPi | cytosol | 6.2.1.3 | ACSL4 or ACSBG1 or ACSL3 or ACSBG2 or SLC27A2 or ACSL1 or ACSL6 or ACSL5 or MEIKIN | 9784915 Closed in the default model.
MAR01263 | 10,11-dihydro-LTB4-CoA + AMP + PPi <-> 10,11-dihydro-LTB4 + ATP + CoA | cytosol | 6.2.1.3 | ACSL4 or ACSBG1 or ACSL3 or ACSBG2 or SLC27A2 or ACSL1 or ACSL6 or ACSL5 or MEIKIN | 9784915
MAR01280 | 10,11-dihydro-12-epi-LTB4 + NADP+ <-> 10,11-dihydro-12-oxo-LTB4 + H+ + NADPH | cytosol | 1.1.1.184 | DHRS4 or CBR1 or CBR3 | -
MAR01126 | H+ + leukotriene B4 + NADPH + O2 -> 20-OH-LTB4 + H2O + NADP+ | cytosol | 1.14.13.30 | CYP4F11 or CYP4F22 or CYP4F2 or CYP4F8 or CYP4F3 | - Closed in the default model.
MAR01137 | 20-OH-LTB4 + H+ + NADPH + O2 -> 20-dihydroxy-LTB4 + H2O + NADP+ | cytosol | 1.14.13.30 | CYP4F11 or CYP4F22 or CYP4F2 or CYP4F8 or CYP4F3 | 9799565, 9862787, 11368003
MAR01139 | 20-dihydroxy-LTB4 + H+ + NADPH + O2 -> 20-trihydroxy-LTB4 + H2O + NADP+ | cytosol | 1.14.13.30 | CYP4F11 or CYP4F22 or CYP4F2 or CYP4F8 or CYP4F3 | 9799565, 9862787, 11368003
MAR01081 | GSH + leukotriene A4 -> leukotriene C4 | cytosol | 4.4.1.20 | LTC4S | 8052639, 7937884
MAR04796 | H2O + leukotriene C4 -> glutamate + LTD4 | cytosol | 2.3.2.2 | GGT5 or GGT1 or GGTLC2 or GGT7 or GGT2P or GGT6 or GGTLC3 | 1968061 Closed in the default model.
MAR01092 | H2O + leukotriene A4 -> 12-epi-LTB4 | cytosol | - | - | -
MAR01096 | H+ + leukotriene A4 + NADPH + O2 -> 5,6-epoxytetraene + H2O + NADP+ | nucleus | 1.13.11.31, 1.13.11.34 | ALOX5 or ALOX12 | 10224163, 9870464, 11323741 Closed in the default model.
MAR01098 | 13,14-dihydro-15-oxo-lipoxin A4 + NADP+ <-> 15-oxo-lipoxin A4 + H+ + NADPH | cytosol | 1.1.1.- | HSD17B14 or HSD3B7 or DHRS2 or HTATIP2 or RDH10 or MDH1B or RDH12 or CBR4 or CTBP1 or RDH13 or BDH2 or HSD11B1L or SDR9C7 or SDR16C5 or HSD11B2 or SDR42E2 or SDR42E1 or WWOX or AKR1C1 or ADH5 or AKR1B10 or HSD17B11 or AKR1C4 or HSD17B8 or AKR1B15 or RDH14 | 10837478
MAR01097 | 15-oxo-lipoxin A4 + H+ + NADH <-> lipoxin A4 + NAD+ | cytosol | 1.1.1.141 | HPGD | -
MAR01099 | 13,14-dihydro-15-oxo-lipoxin A4 + H+ + NADPH <-> 13,14-dihydro-lipoxin A4 + NADP+ | cytosol | 1.1.1.141 | HPGD | -
MAR01101 | leukotriene B4 + NAD+ -> 12-keto-LTB4 + H+ + NADH | mitochondria | 1.1.1.184 | DHRS4 or CBR1 or CBR3 | 9862787, 11368003, 9799565
MAR01120 | 12-keto-LTB4 + GSH <-> 12-oxo-c-LTB3 | mitochondria | 2.5.1.18 | MGST1 or GSTO2 or GSTP1 or MGST2 or GSTT2 or GSTZ1 or GSTT2B or GSTM1 or GSTM5 or GSTM3 or MGST3 or PTGES or GSTO1 or HPGDS or GSTM4 or GSTA4 or GSTA3 or GSTA5 or GSTK1 or GSTM2 or GSTA1 or GSTA2 | 8244977
MAR01124 | 10,11-dihydro-12R-hydroxy-LTC4 + NADP+ <-> 12-oxo-c-LTB3 + H+ + NADPH | mitochondria | 1.1.1.184 | DHRS4 or CBR1 or CBR3 | 8244977
MAR01229 | 12-keto-LTB4 + H+ + NADH -> 10,11-dihydro-12-oxo-LTB4 + NAD+ | mitochondria | 1.3.1.- | PTGR1 or HSD17B12 or TECRL | 9862787, 8244977
MAR01232 | 10,11-dihydro-12-oxo-LTB4 + H+ + NADPH -> 10,11-dihydro-LTB4 + NADP+ | mitochondria | 1.1.1.184 | DHRS4 or CBR1 or CBR3 | 9862787, 8244977
MAR01264 | 10,11-dihydro-LTB4-CoA + AMP + PPi <-> 10,11-dihydro-LTB4 + ATP + CoA | mitochondria | 6.2.1.3 | ACSL4 or ACSBG1 or ACSL3 or ACSBG2 or SLC27A2 or ACSL1 or ACSL6 or ACSL5 or MEIKIN | 9784915
MAR01281 | 10,11-dihydro-12-epi-LTB4 + NADP+ <-> 10,11-dihydro-12-oxo-LTB4 + H+ + NADPH | mitochondria | 1.1.1.184 | DHRS4 or CBR1 or CBR3 | -
MAR01102 | leukotriene B4 + NADP+ -> 12-keto-LTB4 + H+ + NADPH | mitochondria | 1.1.1.184 | DHRS4 or CBR1 or CBR3 | 7929234, 1326548
MAR01103 | leukotriene B4 + NAD+ -> 12-keto-LTB4 + H+ + NADH | endoplasmic reticulum | 1.1.1.184 | DHRS4 or CBR1 or CBR3 | 9862787, 11368003, 9799565
MAR01108 | 12-keto-LTB4 + H+ + NADPH + O2 -> 12-oxo-20-hydroxy-LTB4 + H2O + NADP+ | endoplasmic reticulum | 1.14.13.30 | CYP4F11 or CYP4F22 or CYP4F2 or CYP4F8 or CYP4F3 | 9799565, 9862787, 11368003
MAR01110 | 12-oxo-20-hydroxy-LTB4 + H+ + NADPH + O2 -> 12-oxo-20-dihydroxy-LTB4 + H2O + NADP+ | endoplasmic reticulum | 1.14.13.30 | CYP4F11 or CYP4F22 or CYP4F2 or CYP4F8 or CYP4F3 | 9799565, 9862787, 11368003
MAR01112 | 12-oxo-20-dihydroxy-LTB4 + H+ + NADPH + O2 -> 12-oxo-20-trihydroxy-LTB4 + H2O + NADP+ | endoplasmic reticulum | 1.14.13.30 | CYP4F11 or CYP4F22 or CYP4F2 or CYP4F8 or CYP4F3 | 9799565, 9862787, 11368003
MAR01115 | 12-oxo-20-carboxy-LTB4 + H+ + H2O <-> 12-oxo-20-trihydroxy-LTB4 | endoplasmic reticulum | - | - | 9799565, 9862787, 11368003
MAR01121 | 12-keto-LTB4 + GSH <-> 12-oxo-c-LTB3 | endoplasmic reticulum | 2.5.1.18 | MGST1 or GSTO2 or GSTP1 or MGST2 or GSTT2 or GSTZ1 or GSTT2B or GSTM1 or GSTM5 or GSTM3 or MGST3 or PTGES or GSTO1 or HPGDS or GSTM4 or GSTA4 or GSTA3 or GSTA5 or GSTK1 or GSTM2 or GSTA1 or GSTA2 | 8244977
MAR01105 | leukotriene B4 + NADP+ -> 12-keto-LTB4 + H+ + NADPH | peroxisome | 1.1.1.184 | DHRS4 or CBR1 or CBR3 | 7929234, 1326548
MAR01122 | 12-keto-LTB4 + GSH <-> 12-oxo-c-LTB3 | peroxisome | 2.5.1.18 | MGST1 or GSTO2 or GSTP1 or MGST2 or GSTT2 or GSTZ1 or GSTT2B or GSTM1 or GSTM5 or GSTM3 or MGST3 or PTGES or GSTO1 or HPGDS or GSTM4 or GSTA4 or GSTA3 or GSTA5 or GSTK1 or GSTM2 or GSTA1 or GSTA2 | 8244977
MAR01125 | 10,11-dihydro-12R-hydroxy-LTC4 + NADP+ <-> 12-oxo-c-LTB3 + H+ + NADPH | peroxisome | 1.1.1.184 | DHRS4 or CBR1 or CBR3 | 8244977
MAR01230 | 12-keto-LTB4 + H+ + NADH -> 10,11-dihydro-12-oxo-LTB4 + NAD+ | peroxisome | 1.3.1.- | PTGR1 or HSD17B12 or TECRL | 9862787, 8244977
MAR01233 | 10,11-dihydro-12-oxo-LTB4 + H+ + NADPH -> 10,11-dihydro-LTB4 + NADP+ | peroxisome | 1.1.1.184 | DHRS4 or CBR1 or CBR3 | 9862787, 8244977
MAR01266 | 10,11-dihydro-LTB4-CoA + AMP + PPi <-> 10,11-dihydro-LTB4 + ATP + CoA | peroxisome | 6.2.1.3 | ACSL4 or ACSBG1 or ACSL3 or ACSBG2 or SLC27A2 or ACSL1 or ACSL6 or ACSL5 or MEIKIN | 9784915
MAR01282 | 10,11-dihydro-12-epi-LTB4 + NADP+ <-> 10,11-dihydro-12-oxo-LTB4 + H+ + NADPH | peroxisome | 1.1.1.184 | DHRS4 or CBR1 or CBR3 | -
MAR01106 | leukotriene B4 + NAD+ -> 12-keto-LTB4 + H+ + NADH | peroxisome | 1.1.1.184 | DHRS4 or CBR1 or CBR3 | 9862787, 11368003, 9799565
MAR01116 | 12-oxo-10,11-dihydro-20-COOH-LTB4 + NADP+ <-> 12-oxo-20-carboxy-LTB4 + H+ + NADPH | cytosol | 1.1.1.184 | DHRS4 or CBR1 or CBR3 | 8244977, 9862787
MAR01117 | 12-oxo-10,11-dihydro-20-COOH-LTB4 + NADP+ <-> 12-oxo-20-carboxy-LTB4 + H+ + NADPH | endoplasmic reticulum | 1.1.1.184 | DHRS4 or CBR1 or CBR3 | 8244977, 9862787
MAR01127 | H+ + leukotriene B4 + NADPH + O2 -> 20-OH-LTB4 + H2O + NADP+ | mitochondria | 1.14.13.30 | CYP4F11 or CYP4F22 or CYP4F2 or CYP4F8 or CYP4F3 | - Closed in the default model.
MAR01130 | 20-OH-LTB4 + NAD+ -> 20-oxo-LTB4 + H+ + NADH | mitochondria | 1.1.1.1 | ADHFE1 or ADH6 or ADH1A or ADH7 or ADH1B or ADH5 or ADH4 or ADH1C | 9862787, 11368003, 9799565 Closed in the default model.
MAR01128 | H+ + leukotriene B4 + NADPH + O2 -> 20-OH-LTB4 + H2O + NADP+ | endoplasmic reticulum | 1.14.13.30 | CYP4F11 or CYP4F22 or CYP4F2 or CYP4F8 or CYP4F3 | - Closed in the default model.
MAR01131 | 20-OH-LTB4 + NAD+ -> 20-oxo-LTB4 + H+ + NADH | endoplasmic reticulum | 1.1.1.1 | ADHFE1 or ADH6 or ADH1A or ADH7 or ADH1B or ADH5 or ADH4 or ADH1C | 9862787, 11368003, 9799565 Closed in the default model.
MAR01138 | 20-OH-LTB4 + H+ + NADPH + O2 -> 20-dihydroxy-LTB4 + H2O + NADP+ | endoplasmic reticulum | 1.14.13.30 | CYP4F11 or CYP4F22 or CYP4F2 or CYP4F8 or CYP4F3 | 9799565, 9862787, 11368003 Closed in the default model.
MAR01136 | 20-dihydroxy-LTB4 -> 20-oxo-LTB4 + H2O | endoplasmic reticulum | - | - | 9799565, 9862787, 11368003 Closed in the default model.
MAR01140 | 20-dihydroxy-LTB4 + H+ + NADPH + O2 -> 20-trihydroxy-LTB4 + H2O + NADP+ | endoplasmic reticulum | 1.14.13.30 | CYP4F11 or CYP4F22 or CYP4F2 or CYP4F8 or CYP4F3 | 9799565, 9862787, 11368003 Closed in the default model.
MAR01134 | 20-COOH-LTB4 + 2 H+ + NADH -> 20-oxo-LTB4 + H2O + NAD+ | endoplasmic reticulum | 1.2.1.3 | ALDH3A2 or ALDH2 or ALDH1B1 or ALDH9A1 or ALDH7A1 | 9799565, 9862787, 11368003 Closed in the default model.
MAR01142 | 20-COOH-LTB4 + H+ + H2O -> 20-trihydroxy-LTB4 | endoplasmic reticulum | - | - | 9799565, 9862787, 11368003 Closed in the default model.
MAR01146 | 5-oxo-6-trans-LTB4 + H+ + NADPH <-> 6-trans-LTB4 + NADP+ | cytosol | 1.1.1.184 | DHRS4 or CBR1 or CBR3 | 9694844
MAR01147 | 5-oxo-6-trans-LTB4 + H+ + NADPH <-> 6-trans-LTB4 + NADP+ | mitochondria | 1.1.1.184 | DHRS4 or CBR1 or CBR3 | 9694844
MAR01148 | 5-oxo-6-trans-LTB4 + H+ + NADPH <-> 6-trans-LTB4 + NADP+ | peroxisome | 1.1.1.184 | DHRS4 or CBR1 or CBR3 | 9694844
MAR01149 | 5-oxo-6-trans-LTB4 + H+ + NADPH <-> 6,7-dihydro-5-oxo-LTB4 + NADP+ | cytosol | - | CYP3A43 or CYP2D6 or CYP3A5 or CYP2C18 or CYP2E1 or CYP2J2 or CYP19A1 or CYP1B1 or CYP2C9 or CYP2C8 or CYP1A1 or CYP1A2 or CYP4B1 or CYP2U1 or CYP3A4 or CYP3A7 or CYP2S1 or CYP4F11 or CYP4Z1 or CYP4F12 or CYP4X1 or CYP4F8 or CYP2B6 or CYP2F1 or CYP2A13 or CYP2A7 or CYP2A6 or CYP3A7-CYP3A51P | -
MAR01153 | 6,7-dihydro-5-oxo-LTB4 + H+ + NADPH <-> 6,7-dihydro-LTB4 + NADP+ | cytosol | 1.14.14.1 | CYP3A43 or CYP2D6 or CYP3A5 or CYP2C18 or CYP2E1 or CYP2J2 or CYP19A1 or CYP1B1 or CYP2C9 or CYP2C8 or CYP1A1 or CYP1A2 or CYP4B1 or CYP2U1 or CYP3A4 or CYP3A7 or CYP2C19 or CYP2S1 or CYP4F11 or CYP4Z1 or CYP4F12 or CYP4X1 or CYP4F8 or CYP2B6 or CYP2F1 or CYP2A13 or CYP2A7 or CYP2A6 or CYP3A7-CYP3A51P | 9694844
MAR01157 | 5-oxo-12(R)-hydroxy-eicosa-(8E,10E,14Z)-trienoyl-CoA + AMP + PPi <-> 6,7-dihydro-5-oxo-LTB4 + ATP + CoA | cytosol | 6.2.1.3 | ACSL4 or ACSBG1 or ACSL3 or ACSBG2 or SLC27A2 or ACSL1 or ACSL6 or ACSL5 or MEIKIN | 9784915
MAR01150 | 5-oxo-6-trans-LTB4 + H+ + NADPH <-> 6,7-dihydro-5-oxo-LTB4 + NADP+ | mitochondria | - | CYP3A43 or CYP2D6 or CYP3A5 or CYP2C18 or CYP2E1 or CYP2J2 or CYP19A1 or CYP1B1 or CYP2C9 or CYP2C8 or CYP1A1 or CYP1A2 or CYP4B1 or CYP2U1 or CYP3A4 or CYP3A7 or CYP2S1 or CYP4F11 or CYP4Z1 or CYP4F12 or CYP4X1 or CYP4F8 or CYP2B6 or CYP2F1 or CYP2A13 or CYP2A7 or CYP2A6 or CYP3A7-CYP3A51P | -
MAR01154 | 6,7-dihydro-5-oxo-LTB4 + H+ + NADPH <-> 6,7-dihydro-LTB4 + NADP+ | mitochondria | 1.14.14.1 | CYP3A43 or CYP2D6 or CYP3A5 or CYP2C18 or CYP2E1 or CYP2J2 or CYP19A1 or CYP1B1 or CYP2C9 or CYP2C8 or CYP1A1 or CYP1A2 or CYP4B1 or CYP2U1 or CYP3A4 or CYP3A7 or CYP2C19 or CYP2S1 or CYP4F11 or CYP4Z1 or CYP4F12 or CYP4X1 or CYP4F8 or CYP2B6 or CYP2F1 or CYP2A13 or CYP2A7 or CYP2A6 or CYP3A7-CYP3A51P | 9694844
MAR01151 | 5-oxo-6-trans-LTB4 + H+ + NADPH <-> 6,7-dihydro-5-oxo-LTB4 + NADP+ | endoplasmic reticulum | - | CYP3A43 or CYP2D6 or CYP3A5 or CYP2C18 or CYP2E1 or CYP2J2 or CYP19A1 or CYP1B1 or CYP2C9 or CYP2C8 or CYP1A1 or CYP1A2 or CYP4B1 or CYP2U1 or CYP3A4 or CYP3A7 or CYP2S1 or CYP4F11 or CYP4Z1 or CYP4F12 or CYP4X1 or CYP4F8 or CYP2B6 or CYP2F1 or CYP2A13 or CYP2A7 or CYP2A6 or CYP3A7-CYP3A51P | -
MAR01155 | 6,7-dihydro-5-oxo-LTB4 + H+ + NADPH <-> 6,7-dihydro-LTB4 + NADP+ | endoplasmic reticulum | 1.14.14.1 | CYP3A43 or CYP2D6 or CYP3A5 or CYP2C18 or CYP2E1 or CYP2J2 or CYP19A1 or CYP1B1 or CYP2C9 or CYP2C8 or CYP1A1 or CYP1A2 or CYP4B1 or CYP2U1 or CYP3A4 or CYP3A7 or CYP2C19 or CYP2S1 or CYP4F11 or CYP4Z1 or CYP4F12 or CYP4X1 or CYP4F8 or CYP2B6 or CYP2F1 or CYP2A13 or CYP2A7 or CYP2A6 or CYP3A7-CYP3A51P | 9694844
MAR01152 | 5-oxo-6-trans-LTB4 + H+ + NADPH <-> 6,7-dihydro-5-oxo-LTB4 + NADP+ | peroxisome | - | CYP3A43 or CYP2D6 or CYP3A5 or CYP2C18 or CYP2E1 or CYP2J2 or CYP19A1 or CYP1B1 or CYP2C9 or CYP2C8 or CYP1A1 or CYP1A2 or CYP4B1 or CYP2U1 or CYP3A4 or CYP3A7 or CYP2S1 or CYP4F11 or CYP4Z1 or CYP4F12 or CYP4X1 or CYP4F8 or CYP2B6 or CYP2F1 or CYP2A13 or CYP2A7 or CYP2A6 or CYP3A7-CYP3A51P | -
MAR01156 | 6,7-dihydro-5-oxo-LTB4 + H+ + NADPH <-> 6,7-dihydro-LTB4 + NADP+ | peroxisome | 1.14.14.1 | CYP3A43 or CYP2D6 or CYP3A5 or CYP2C18 or CYP2E1 or CYP2J2 or CYP19A1 or CYP1B1 or CYP2C9 or CYP2C8 or CYP1A1 or CYP1A2 or CYP4B1 or CYP2U1 or CYP3A4 or CYP3A7 or CYP2C19 or CYP2S1 or CYP4F11 or CYP4Z1 or CYP4F12 or CYP4X1 or CYP4F8 or CYP2B6 or CYP2F1 or CYP2A13 or CYP2A7 or CYP2A6 or CYP3A7-CYP3A51P | 9694844
MAR01158 | 5-oxo-12(R)-hydroxy-eicosa-(8E,10E,14Z)-trienoyl-CoA + AMP + PPi -> 6,7-dihydro-5-oxo-LTB4 + ATP + CoA | mitochondria | 6.2.1.3 | ACSL4 or ACSBG1 or ACSL3 or ACSBG2 or SLC27A2 or ACSL1 or ACSL6 or ACSL5 or MEIKIN | 9784915 Closed in the default model.
MAR01159 | 5-oxo-12(R)-hydroxy-eicosa-(8E,10E,14Z)-trienoyl-CoA + AMP + PPi -> 6,7-dihydro-5-oxo-LTB4 + ATP + CoA | endoplasmic reticulum | 6.2.1.3 | ACSL4 or ACSBG1 or ACSL3 or ACSBG2 or SLC27A2 or ACSL1 or ACSL6 or ACSL5 or MEIKIN | 9784915 Closed in the default model.
MAR01160 | 5-oxo-12(R)-hydroxy-eicosa-(8E,10E,14Z)-trienoyl-CoA + AMP + PPi -> 6,7-dihydro-5-oxo-LTB4 + ATP + CoA | peroxisome | 6.2.1.3 | ACSL4 or ACSBG1 or ACSL3 or ACSBG2 or SLC27A2 or ACSL1 or ACSL6 or ACSL5 or MEIKIN | 9784915 Closed in the default model.
MAR01161 | 5-oxo-12(R)-hydroxy-eicosa-(8E,10E,14Z)-trienoyl-CoA + O2 -> 5-oxo-12(R)-hydroxy-eicosa-(2E,8E,10E,14Z)-tetraenoyl-CoA + H2O2 | mitochondria | 1.3.3.6 | ACOX3 or ACOX1 | 7649996
MAR01163 | 5-oxo-12(R)-hydroxy-eicosa-(2E,8E,10E,14Z)-tetraenoyl-CoA + H2O -> 3(S),12(R)-dihydroxy-5-oxo-eicosa-(8E,10E,14Z)-trienoyl-CoA | mitochondria | 4.2.1.17 | HADHA and EHHADH and ECHS1 | 7649996
MAR01165 | 3(S),12(R)-dihydroxy-5-oxo-eicosa-(8E,10E,14Z)-trienoyl-CoA + NAD+ -> 3,5-dioxo-12(R)-hydroxy-eicosa-(8E,10E,14Z)-trienoyl-CoA + H+ + NADH | mitochondria | 1.1.1.35, 1.1.1.211 | HSD17B10 and HADHA and HADH | 7649996
MAR01167 | 3,5-dioxo-12(R)-hydroxy-eicosa-(8E,10E,14Z)-trienoyl-CoA + CoA -> 3-oxo-10(R)-hydroxy-octadeca-(6E,8E,12Z)-trienoyl-CoA + acetyl-CoA | mitochondria | 2.3.1.16, 1.1.1.211 | HADHA and HADHB and ACAA2 | 7649996
MAR01170 | 3-oxo-10(R)-hydroxy-octadeca-(6E,8E,12Z)-trienoyl-CoA + H2O -> 3-oxo-10(R)-hydroxy-octadeca-(6E,8E,12Z)-trienoate + CoA + H+ | mitochondria | 3.1.2.2 | ACOT7 or ACOT2 or BAAT or ACOT4 or ACOT1 or ACOT6 | 11673457
MAR01162 | 5-oxo-12(R)-hydroxy-eicosa-(8E,10E,14Z)-trienoyl-CoA + O2 -> 5-oxo-12(R)-hydroxy-eicosa-(2E,8E,10E,14Z)-tetraenoyl-CoA + H2O2 | peroxisome | 1.3.3.6 | ACOX3 or ACOX1 | 7649996
MAR01164 | 5-oxo-12(R)-hydroxy-eicosa-(2E,8E,10E,14Z)-tetraenoyl-CoA + H2O -> 3(S),12(R)-dihydroxy-5-oxo-eicosa-(8E,10E,14Z)-trienoyl-CoA | peroxisome | 4.2.1.17 | HADHA and EHHADH and ECI1 and ECI2 | 7649996
MAR01166 | 3(S),12(R)-dihydroxy-5-oxo-eicosa-(8E,10E,14Z)-trienoyl-CoA + NAD+ -> 3,5-dioxo-12(R)-hydroxy-eicosa-(8E,10E,14Z)-trienoyl-CoA + H+ + NADH | peroxisome | 1.1.1.35, 1.1.1.211 | ACAA1 and EHHADH and HSD17B4 | 7649996
MAR01168 | 3,5-dioxo-12(R)-hydroxy-eicosa-(8E,10E,14Z)-trienoyl-CoA + CoA -> 3-oxo-10(R)-hydroxy-octadeca-(6E,8E,12Z)-trienoyl-CoA + acetyl-CoA | peroxisome | 2.3.1.16 | ACAA1 and MYO5B | 7649996
MAR01171 | 3-oxo-10(R)-hydroxy-octadeca-(6E,8E,12Z)-trienoyl-CoA + H2O -> 3-oxo-10(R)-hydroxy-octadeca-(6E,8E,12Z)-trienoate + CoA + H+ | peroxisome | 3.1.2.2 | ACOT7 or ACOT2 or BAAT or ACOT4 or ACOT1 or ACOT6 | 11673457
MAR01186 | 5-oxo-(6E)-12-epi-LTB4 <-> 5-oxo-12-HETE | cytosol | - | - | 1326548, 7929234
MAR01190 | 5-oxo-(6E)-12-epi-LTB4 + H+ + NADPH <-> 6-trans-12-epi-LTB4 + NADP+ | cytosol | 1.1.1.184 | DHRS4 or CBR1 or CBR3 | 9694844
MAR01191 | 5-oxo-(6E)-12-epi-LTB4 + H+ + NADPH <-> 6-trans-12-epi-LTB4 + NADP+ | mitochondria | 1.1.1.184 | DHRS4 or CBR1 or CBR3 | 9694844
MAR01192 | 5-oxo-(6E)-12-epi-LTB4 + H+ + NADPH <-> 6-trans-12-epi-LTB4 + NADP+ | peroxisome | 1.1.1.184 | DHRS4 or CBR1 or CBR3 | 9694844
MAR01193 | 5-oxo-(6E)-12-epi-LTB4 + H+ + NADPH <-> 6,7-dihydro-5-oxo-12-epi-LTB4 + NADP+ | cytosol | 1.14.14.1 | CYP3A43 or CYP2D6 or CYP3A5 or CYP2C18 or CYP2E1 or CYP2J2 or CYP19A1 or CYP1B1 or CYP2C9 or CYP2C8 or CYP1A1 or CYP1A2 or CYP4B1 or CYP2U1 or CYP3A4 or CYP3A7 or CYP2C19 or CYP2S1 or CYP4F11 or CYP4Z1 or CYP4F12 or CYP4X1 or CYP4F8 or CYP2B6 or CYP2F1 or CYP2A13 or CYP2A7 or CYP2A6 or CYP3A7-CYP3A51P | 9694844
MAR01197 | 6,7-dihydro-12-epi-LTB4 + NADP+ <-> 6,7-dihydro-5-oxo-12-epi-LTB4 + H+ + NADPH | cytosol | - | - | -
MAR01200 | 5-oxo-12(S)-hydroxy-eicosa-(8E,10E,14Z)-trienoyl-CoA + AMP + PPi <-> 6,7-dihydro-5-oxo-12-epi-LTB4 + ATP + CoA | cytosol | 6.2.1.3 | ACSL4 or ACSBG1 or ACSL3 or ACSBG2 or SLC27A2 or ACSL1 or ACSL6 or ACSL5 or MEIKIN | 9784915
MAR01194 | 5-oxo-(6E)-12-epi-LTB4 + H+ + NADPH <-> 6,7-dihydro-5-oxo-12-epi-LTB4 + NADP+ | mitochondria | 1.14.14.1 | CYP3A43 or CYP2D6 or CYP3A5 or CYP2C18 or CYP2E1 or CYP2J2 or CYP19A1 or CYP1B1 or CYP2C9 or CYP2C8 or CYP1A1 or CYP1A2 or CYP4B1 or CYP2U1 or CYP3A4 or CYP3A7 or CYP2C19 or CYP2S1 or CYP4F11 or CYP4Z1 or CYP4F12 or CYP4X1 or CYP4F8 or CYP2B6 or CYP2F1 or CYP2A13 or CYP2A7 or CYP2A6 or CYP3A7-CYP3A51P | 9694844
MAR01198 | 6,7-dihydro-12-epi-LTB4 + NADP+ <-> 6,7-dihydro-5-oxo-12-epi-LTB4 + H+ + NADPH | mitochondria | - | - | -
MAR01201 | 5-oxo-12(S)-hydroxy-eicosa-(8E,10E,14Z)-trienoyl-CoA + AMP + PPi <-> 6,7-dihydro-5-oxo-12-epi-LTB4 + ATP + CoA | mitochondria | 6.2.1.3 | ACSL4 or ACSBG1 or ACSL3 or ACSBG2 or SLC27A2 or ACSL1 or ACSL6 or ACSL5 or MEIKIN | 9784915
MAR01195 | 5-oxo-(6E)-12-epi-LTB4 + H+ + NADPH <-> 6,7-dihydro-5-oxo-12-epi-LTB4 + NADP+ | endoplasmic reticulum | 1.14.14.1 | CYP3A43 or CYP2D6 or CYP3A5 or CYP2C18 or CYP2E1 or CYP2J2 or CYP19A1 or CYP1B1 or CYP2C9 or CYP2C8 or CYP1A1 or CYP1A2 or CYP4B1 or CYP2U1 or CYP3A4 or CYP3A7 or CYP2C19 or CYP2S1 or CYP4F11 or CYP4Z1 or CYP4F12 or CYP4X1 or CYP4F8 or CYP2B6 or CYP2F1 or CYP2A13 or CYP2A7 or CYP2A6 or CYP3A7-CYP3A51P | 9694844
MAR01202 | 5-oxo-12(S)-hydroxy-eicosa-(8E,10E,14Z)-trienoyl-CoA + AMP + PPi <-> 6,7-dihydro-5-oxo-12-epi-LTB4 + ATP + CoA | endoplasmic reticulum | 6.2.1.3 | ACSL4 or ACSBG1 or ACSL3 or ACSBG2 or SLC27A2 or ACSL1 or ACSL6 or ACSL5 or MEIKIN | 9784915
MAR01196 | 5-oxo-(6E)-12-epi-LTB4 + H+ + NADPH <-> 6,7-dihydro-5-oxo-12-epi-LTB4 + NADP+ | peroxisome | 1.14.14.1 | CYP3A43 or CYP2D6 or CYP3A5 or CYP2C18 or CYP2E1 or CYP2J2 or CYP19A1 or CYP1B1 or CYP2C9 or CYP2C8 or CYP1A1 or CYP1A2 or CYP4B1 or CYP2U1 or CYP3A4 or CYP3A7 or CYP2C19 or CYP2S1 or CYP4F11 or CYP4Z1 or CYP4F12 or CYP4X1 or CYP4F8 or CYP2B6 or CYP2F1 or CYP2A13 or CYP2A7 or CYP2A6 or CYP3A7-CYP3A51P | 9694844
MAR01199 | 6,7-dihydro-12-epi-LTB4 + NADP+ <-> 6,7-dihydro-5-oxo-12-epi-LTB4 + H+ + NADPH | peroxisome | - | - | -
MAR01203 | 5-oxo-12(S)-hydroxy-eicosa-(8E,10E,14Z)-trienoyl-CoA + AMP + PPi <-> 6,7-dihydro-5-oxo-12-epi-LTB4 + ATP + CoA | peroxisome | 6.2.1.3 | ACSL4 or ACSBG1 or ACSL3 or ACSBG2 or SLC27A2 or ACSL1 or ACSL6 or ACSL5 or MEIKIN | 9784915
MAR01204 | 5-oxo-12(S)-hydroxy-eicosa-(8E,10E,14Z)-trienoyl-CoA + O2 -> 5-oxo-12(S)-hydroxy-eicosa-(2E,8E,10E,14Z)-tetraenoyl-CoA + H2O2 | mitochondria | 1.3.3.6 | ACOX3 or ACOX1 | 7649996
MAR01206 | 5-oxo-12(S)-hydroxy-eicosa-(2E,8E,10E,14Z)-tetraenoyl-CoA + H2O -> 3(S),12(S)-dihydroxy-5-oxo-eicosa-(8E,10E,14Z)-trienoyl-CoA | mitochondria | 4.2.1.17 | HADHA and EHHADH and ECHS1 | 7649996
MAR01208 | 3(S),12(S)-dihydroxy-5-oxo-eicosa-(8E,10E,14Z)-trienoyl-CoA + NAD+ -> 3,5-dioxo-12(S)-hydroxy-eicosa-(8E,10E,14Z)-trienoyl-CoA + H+ + NADH | mitochondria | 1.1.1.35, 1.1.1.211 | HSD17B10 and HADHA and HADH | 7649996
MAR01210 | 3,5-dioxo-12(S)-hydroxy-eicosa-(8E,10E,14Z)-trienoyl-CoA + CoA -> 3-oxo-10(S)-hydroxy-octadeca-(6E,8E,12Z)-trienoyl-CoA + acetyl-CoA | mitochondria | 2.3.1.16, 1.1.1.211 | HADHA and HADHB and ACAA2 | 7649996
MAR01212 | 3-oxo-10(S)-hydroxy-octadeca-(6E,8E,12Z)-trienoyl-CoA + H2O -> 3-oxo-10(S)-hydroxy-octadeca-(6E,8E,12Z)-trienoate + CoA + H+ | mitochondria | 3.1.2.2 | ACOT7 or ACOT2 or BAAT or ACOT4 or ACOT1 or ACOT6 | 11673457
MAR01205 | 5-oxo-12(S)-hydroxy-eicosa-(8E,10E,14Z)-trienoyl-CoA + O2 -> 5-oxo-12(S)-hydroxy-eicosa-(2E,8E,10E,14Z)-tetraenoyl-CoA + H2O2 | peroxisome | 1.3.3.6 | ACOX3 or ACOX1 | 7649996
MAR01207 | 5-oxo-12(S)-hydroxy-eicosa-(2E,8E,10E,14Z)-tetraenoyl-CoA + H2O -> 3(S),12(S)-dihydroxy-5-oxo-eicosa-(8E,10E,14Z)-trienoyl-CoA | peroxisome | 4.2.1.17 | HADHA and EHHADH and ECI1 and ECI2 | 7649996
MAR01209 | 3(S),12(S)-dihydroxy-5-oxo-eicosa-(8E,10E,14Z)-trienoyl-CoA + NAD+ -> 3,5-dioxo-12(S)-hydroxy-eicosa-(8E,10E,14Z)-trienoyl-CoA + H+ + NADH | peroxisome | 1.1.1.35, 1.1.1.211 | ACAA1 and EHHADH and HSD17B4 | 7649996
MAR01211 | 3,5-dioxo-12(S)-hydroxy-eicosa-(8E,10E,14Z)-trienoyl-CoA + CoA -> 3-oxo-10(S)-hydroxy-octadeca-(6E,8E,12Z)-trienoyl-CoA + acetyl-CoA | peroxisome | 2.3.1.16 | ACAA1 and MYO5B | 7649996
MAR01213 | 3-oxo-10(S)-hydroxy-octadeca-(6E,8E,12Z)-trienoyl-CoA + H2O -> 3-oxo-10(S)-hydroxy-octadeca-(6E,8E,12Z)-trienoate + CoA + H+ | peroxisome | 3.1.2.2 | ACOT7 or ACOT2 or BAAT or ACOT4 or ACOT1 or ACOT6 | 11673457
MAR01245 | 20-COOH-10,11-dihydro-LTB4 + NADP+ -> 20-COOH-LTB4 + H+ + NADPH | mitochondria | 1.1.1.184 | DHRS4 or CBR1 or CBR3 | 9862787, 8847485
MAR01133 | 20-COOH-LTB4 + 2 H+ + NADH -> 20-oxo-LTB4 + H2O + NAD+ | mitochondria | 1.2.1.3 | ALDH3A2 or ALDH2 or ALDH1B1 or ALDH9A1 or ALDH7A1 | 9799565, 9862787, 11368003 Closed in the default model.
MAR01247 | 20-COOH-LTB4 + CoA + FAD + H2O + NAD+ -> 18-COOH-LTB4 + acetyl-CoA + FADH2 + H+ + NADH | mitochondria | - | - | -
MAR01249 | 20-COOH-LTB4 + ATP + CoA <-> 20-CoA-20-oxo-LTB4 + AMP + PPi | mitochondria | 6.2.1.3 | ACSL4 or ACSBG1 or ACSL3 or ACSBG2 or SLC27A2 or ACSL1 or ACSL6 or ACSL5 or MEIKIN | 9784915
MAR01253 | 20-CoA-20-oxo-LTB4 + O2 -> (18E)-20-oxo-20-CoA-LTB4 + H2O2 | mitochondria | 1.3.3.6 | ACOX3 or ACOX1 | 12054595
MAR01255 | (18E)-20-oxo-20-CoA-LTB4 + H2O -> 20-CoA-20-oxo-18r-hydroxy-LTB4 | mitochondria | 4.2.1.17 | HADHA and EHHADH and ECHS1 | 12054595
MAR01257 | 20-CoA-20-oxo-18r-hydroxy-LTB4 + NAD+ -> 18,20-dioxo-20-CoA-LTB4 + H+ + NADH | mitochondria | 1.1.1.35, 1.1.1.211 | HSD17B10 and HADHA and HADH | 12054595
MAR01259 | 18,20-dioxo-20-CoA-LTB4 + CoA -> 18-CoA-18-oxo-dinor-LTB4 + acetyl-CoA | mitochondria | 2.3.1.16, 1.1.1.211 | HADHA and HADHB and ACAA2 | 12054595
MAR01261 | 18-CoA-18-oxo-dinor-LTB4 + H2O -> CoA + H+ + omega-carboxy-trinor-LTB4 | mitochondria | 3.1.2.2 | ACOT7 or ACOT2 or BAAT or ACOT4 or ACOT1 or ACOT6 | 11673457
MAR01246 | 20-COOH-10,11-dihydro-LTB4 + NADP+ -> 20-COOH-LTB4 + H+ + NADPH | peroxisome | 1.1.1.184 | DHRS4 or CBR1 or CBR3 | 9862787, 8847485
MAR01251 | 20-COOH-LTB4 + ATP + CoA <-> 20-CoA-20-oxo-LTB4 + AMP + PPi | peroxisome | 6.2.1.3 | ACSL4 or ACSBG1 or ACSL3 or ACSBG2 or SLC27A2 or ACSL1 or ACSL6 or ACSL5 or MEIKIN | 9784915
MAR01254 | 20-CoA-20-oxo-LTB4 + O2 -> (18E)-20-oxo-20-CoA-LTB4 + H2O2 | peroxisome | 1.3.3.6 | ACOX3 or ACOX1 | 12054595
MAR01256 | (18E)-20-oxo-20-CoA-LTB4 + H2O -> 20-CoA-20-oxo-18r-hydroxy-LTB4 | peroxisome | 4.2.1.17 | HADHA and EHHADH and ECI1 and ECI2 | 12054595
MAR01258 | 20-CoA-20-oxo-18r-hydroxy-LTB4 + NAD+ -> 18,20-dioxo-20-CoA-LTB4 + H+ + NADH | peroxisome | 1.1.1.35, 1.1.1.211 | ACAA1 and EHHADH and HSD17B4 | 12054595
MAR01260 | 18,20-dioxo-20-CoA-LTB4 + CoA -> 18-CoA-18-oxo-dinor-LTB4 + acetyl-CoA | peroxisome | 2.3.1.16 | ACAA1 and MYO5B | 12054595
MAR01262 | 18-CoA-18-oxo-dinor-LTB4 + H2O -> CoA + H+ + omega-carboxy-trinor-LTB4 | peroxisome | 3.1.2.2 | ACOT7 or ACOT2 or BAAT or ACOT4 or ACOT1 or ACOT6 | 11673457
MAR01250 | 20-COOH-LTB4 + ATP + CoA -> 20-CoA-20-oxo-LTB4 + AMP + PPi | endoplasmic reticulum | 6.2.1.3 | ACSL4 or ACSBG1 or ACSL3 or ACSBG2 or SLC27A2 or ACSL1 or ACSL6 or ACSL5 or MEIKIN | 9784915 Closed in the default model.
MAR01265 | 10,11-dihydro-LTB4-CoA + AMP + PPi -> 10,11-dihydro-LTB4 + ATP + CoA | endoplasmic reticulum | 6.2.1.3 | ACSL4 or ACSBG1 or ACSL3 or ACSBG2 or SLC27A2 or ACSL1 or ACSL6 or ACSL5 or MEIKIN | 9784915 Closed in the default model.
MAR01235 | 10,11-dihydro-LTB4 + H+ + NADPH + O2 -> 20-OH-10,11-dihydro-LTB4 + H2O + NADP+ | endoplasmic reticulum | 1.14.13.30 | CYP4F11 or CYP4F22 or CYP4F2 or CYP4F8 or CYP4F3 | 9862787, 8244977 Closed in the default model.
MAR01237 | 20-OH-10,11-dihydro-LTB4 + H+ + NADPH + O2 -> 10,11-dihydro-20-dihydroxy-LTB4 + H2O + NADP+ | endoplasmic reticulum | 1.14.13.30 | CYP4F11 or CYP4F22 or CYP4F2 or CYP4F8 or CYP4F3 | 9862787, 8244977
MAR01239 | 10,11-dihydro-20-dihydroxy-LTB4 + H+ + NADPH + O2 -> 10,11-dihydro-20-trihydroxy-LTB4 + H2O + NADP+ | endoplasmic reticulum | 1.14.13.30 | CYP4F11 or CYP4F22 or CYP4F2 or CYP4F8 or CYP4F3 | 9862787, 8244977
MAR01270 | 10,11-dihydro-LTB4-CoA + O2 -> 5(S),12(R)-dihydroxy-eicosa-2,8-trans-6,14-cis-tetraenoyl-CoA + H2O2 | mitochondria | 1.3.3.6 | ACOX3 or ACOX1 | 11368003, 9862787
MAR01272 | 5(S),12(R)-dihydroxy-eicosa-2,8-trans-6,14-cis-tetraenoyl-CoA + H2O -> 3(S),5(S),12(R)-trihydroxy-eicosa-8-trans-6,14-cis-trienoyl-CoA | mitochondria | 4.2.1.17 | HADHA and EHHADH and ECHS1 | 11368003, 9862787
MAR01274 | 3(S),5(S),12(R)-trihydroxy-eicosa-8-trans-6,14-cis-trienoyl-CoA + NAD+ -> 3-oxo-5(S),12(R)-dihydroxy-eicosa-8-trans-6,14-cis-trienoyl-CoA + H+ + NADH | mitochondria | 1.1.1.35, 1.1.1.211 | HSD17B10 and HADHA and HADH | 11368003, 9862787
MAR01276 | 3-oxo-5(S),12(R)-dihydroxy-eicosa-8-trans-6,14-cis-trienoyl-CoA + CoA -> 3(S),10(R)-OH-octadeca-6-trans-4,12-cis-trienoyl-CoA + acetyl-CoA | mitochondria | 2.3.1.16, 1.1.1.211 | HADHA and HADHB and ACAA2 | 9862787, 11368003
MAR01278 | 3(S),10(R)-OH-octadeca-6-trans-4,12-cis-trienoyl-CoA + H2O -> 3(S),10(R)-OH-octadeca-6-trans-4,12-cis-trienoate + CoA + H+ | mitochondria | 3.1.2.2 | ACOT7 or ACOT2 or BAAT or ACOT4 or ACOT1 or ACOT6 | 11673457
MAR01271 | 10,11-dihydro-LTB4-CoA + O2 -> 5(S),12(R)-dihydroxy-eicosa-2,8-trans-6,14-cis-tetraenoyl-CoA + H2O2 | peroxisome | 1.3.3.6 | ACOX3 or ACOX1 | 11368003, 9862787
MAR01273 | 5(S),12(R)-dihydroxy-eicosa-2,8-trans-6,14-cis-tetraenoyl-CoA + H2O -> 3(S),5(S),12(R)-trihydroxy-eicosa-8-trans-6,14-cis-trienoyl-CoA | peroxisome | 4.2.1.17 | HADHA and EHHADH and ECI1 and ECI2 | 11368003, 9862787
MAR01275 | 3(S),5(S),12(R)-trihydroxy-eicosa-8-trans-6,14-cis-trienoyl-CoA + NAD+ -> 3-oxo-5(S),12(R)-dihydroxy-eicosa-8-trans-6,14-cis-trienoyl-CoA + H+ + NADH | peroxisome | 1.1.1.35, 1.1.1.211 | ACAA1 and EHHADH and HSD17B4 | 11368003, 9862787
MAR01277 | 3-oxo-5(S),12(R)-dihydroxy-eicosa-8-trans-6,14-cis-trienoyl-CoA + CoA -> 3(S),10(R)-OH-octadeca-6-trans-4,12-cis-trienoyl-CoA + acetyl-CoA | peroxisome | 2.3.1.16 | ACAA1 and MYO5B | 9862787, 11368003
MAR01279 | 3(S),10(R)-OH-octadeca-6-trans-4,12-cis-trienoyl-CoA + H2O -> 3(S),10(R)-OH-octadeca-6-trans-4,12-cis-trienoate + CoA + H+ | peroxisome | 3.1.2.2 | ACOT7 or ACOT2 or BAAT or ACOT4 or ACOT1 or ACOT6 | 11673457
MAR01285 | 10,11-dihydro-12-epi-LTB4 -> 10,11-dihydro-LTB4 | cytosol | - | - | 9862787, 8244977 Closed in the default model.
MAR01287 | H+ + leukotriene E4 + NADPH + O2 -> 20-hydroxy-LTE4 + H2O + NADP+ | peroxisome | 1.14.13.34 | - | 12054595
MAR01288 | 20-hydroxy-LTE4 + NAD+ -> 20-oxo-LTE4 + H+ + NADH | peroxisome | 1.1.1.1 | ADHFE1 or ADH6 or ADH1A or ADH7 or ADH1B or ADH5 or ADH4 or ADH1C | 12054595
MAR01289 | 20-oxo-LTE4 + H2O + NAD+ -> 20-COOH-LTE4 + 2 H+ + NADH | peroxisome | 1.2.1.3 | ALDH3A2 or ALDH2 or ALDH1B1 or ALDH9A1 or ALDH7A1 | 12054595
MAR01290 | 20-COOH-LTE4-CoA + AMP + PPi <-> 20-COOH-LTE4 + ATP + CoA | peroxisome | 6.2.1.3 | ACSL4 or ACSBG1 or ACSL3 or ACSBG2 or SLC27A2 or ACSL1 or ACSL6 or ACSL5 or MEIKIN | 9784915
MAR01291 | 20-COOH-LTE4-CoA + O2 -> (18E)-20-oxo-20-CoA-LTE4 + H2O2 | peroxisome | 1.3.3.6 | ACOX3 or ACOX1 | 12054595
MAR01292 | (18E)-20-oxo-20-CoA-LTE4 + H2O -> 18(R)-hydroxy-20-oxo-20-CoA-LTE4 | peroxisome | 4.2.1.17 | HADHA and EHHADH and ECI1 and ECI2 | 12054595
MAR01293 | 18(R)-hydroxy-20-oxo-20-CoA-LTE4 + NAD+ -> 20-COOH-18-oxo-LTE4-CoA + H+ + NADH | peroxisome | 1.1.1.35, 1.1.1.211 | ACAA1 and EHHADH and HSD17B4 | 12054595, 12054595
MAR01294 | 20-COOH-18-oxo-LTE4-CoA + CoA -> acetyl-CoA + omega-COOH-dinor-LTE4-CoA | peroxisome | 2.3.1.16 | ACAA1 and MYO5B | 12054595
MAR01295 | 18-COOH-LTE4 + CoA + H+ <-> H2O + omega-COOH-dinor-LTE4-CoA | peroxisome | 3.1.2.2 | ACOT7 or ACOT2 or BAAT or ACOT4 or ACOT1 or ACOT6 | 11673457
MAR01296 | O2 + omega-COOH-dinor-LTE4-CoA -> 18-COOH-(16E)-dinor-LTE5-CoA + H2O2 | peroxisome | 1.3.3.6 | ACAA1 or ACOX3 or ACOX1 or ACOX2 | 12054595
MAR01297 | 18-COOH-(15E)-dinor-LTE4-CoA + NADP+ <-> 18-COOH-(16E)-dinor-LTE5-CoA + H+ + NADPH | peroxisome | 1.3.1.34 | DECR1 or DECR2 | 12054595
MAR01298 | 16e-18-oxo-18-CoA-dinor-LTE4 <-> 18-COOH-(15E)-dinor-LTE4-CoA | peroxisome | 5.3.3.8 | HADHA and EHHADH and ECI1 and ECI2 | 12054595
MAR01299 | 16e-18-oxo-18-CoA-dinor-LTE4 + H2O -> 16(S)-hydroxy-18-oxo-18-CoA-LTE4 | peroxisome | 4.2.1.17 | HADHA and EHHADH and ECI1 and ECI2 | 12054595
MAR01300 | 16(S)-hydroxy-18-oxo-18-CoA-LTE4 + NAD+ -> 16,18-oxo-18-CoA-dinor-LTE4 + H+ + NADH | peroxisome | 1.1.1.35, 1.1.1.211 | ACAA1 and EHHADH and HSD17B4 | 12054595, 12054595
MAR01301 | 16e-18-oxo-18-CoA-dinor-LTE4 + CoA + H2O -> acetyl-CoA + 5 H+ + omega-COOH-tetranor-LTE3-CoA | peroxisome | 2.3.1.16 | ACAA1 and MYO5B | -
MAR01303 | 3 H+ + O2 + omega-COOH-tetranor-LTE3-CoA -> (13E)-tetranor-16-oxo-16-CoA-LTE4 + H2O2 | peroxisome | 1.3.3.6 | ACOX3 or ACOX1 | -
MAR01304 | (13E)-tetranor-16-oxo-16-CoA-LTE4 + H2O -> (13E)-tetranor-16-carboxy-LTE4 + CoA + H+ | peroxisome | 3.1.2.2 | ACOT7 or ACOT2 or BAAT or ACOT4 or ACOT1 or ACOT6 | 11673457

Genes: LTA4H, RNPEP, LTC4S, GGT5, GGT1, GGTLC2, GGT7, GGT2P, GGTLC1, GGT6, DPEP1, DPEP3, DPEP2, ZDHHC6, HHAT, LPCAT2, NAT14, SH3GLB1, ZDHHC8, PNPLA3, NAA10, PORCN, ZDHHC15, PLA2G15, ZDHHC2, YKT6, NAT9, NAA40, LPCAT3, NAA50, NAA60, LPGAT1, MBOAT7, PLAAT2, NAT10, ZDHHC4, ESCO1, MBOAT2, NAT8, LIPT1, LPCAT1, ZDHHC7, ZDHHC5, ZDHHC1, ZDHHC12, ZDHHC3, ZDHHC19, NAT16, ZDHHC16, ESCO2, MBOAT1, LCLAT1, NAA20, ZDHHC24, ZDHHC14, ZDHHC21, LPCAT4, ZDHHC13, ZDHHC22, MBOAT4, ZDHHC20, DGAT2L6, ZDHHC23, SATL1, ZDHHC17, ZDHHC9, ZDHHC11, GLYATL3, ZDHHC18, ZDHHC11B, NAA80, ALOX5, ALOX12, HPGD, HSD17B14, HSD3B7, DHRS2, HTATIP2, RDH10, MDH1B, RDH12, CBR4, CTBP1, RDH13, BDH2, HSD11B1L, SDR9C7, SDR16C5, HSD11B2, SDR42E2, SDR42E1, WWOX, AKR1C1, ADH5, AKR1B10, HSD17B11, AKR1C4, HSD17B8, AKR1B15, RDH14, DHRS4, CBR1, CBR3, CYP4F11, CYP4F22, CYP4F2, CYP4F8, CYP4F3, MGST1, GSTO2, GSTP1, MGST2, GSTT2, GSTZ1, GSTT2B, GSTM1, GSTM5, GSTM3, MGST3, PTGES, GSTO1, HPGDS, GSTM4, GSTA4, GSTA3, GSTA5, GSTK1, GSTM2, GSTA1, GSTA2, ADHFE1, ADH6, ADH1A, ADH7, ADH1B, ADH4, ADH1C, ALDH3A2, ALDH2, ALDH1B1, ALDH9A1, ALDH7A1, CYP3A43, CYP2D6, CYP3A5, CYP2C18, CYP2E1, CYP2J2, CYP19A1, CYP1B1, CYP2C9, CYP2C8, CYP1A1, CYP1A2, CYP4B1, CYP2U1, CYP3A4, CYP3A7, CYP2S1, CYP4Z1, CYP4F12, CYP4X1, CYP2B6, CYP2F1, CYP2A13, CYP2A7, CYP2A6, CYP3A7-CYP3A51P, CYP2C19, ACSL4, ACSBG1, ACSL3, ACSBG2, SLC27A2, ACSL1, ACSL6, ACSL5, MEIKIN, ACOX3, ACOX1, HADHA, EHHADH, ECHS1, ECI1, ECI2, HSD17B10, HADH, ACAA1, HSD17B4, HADHB, ACAA2, MYO5B, ACOT7, ACOT2, BAAT, ACOT4, ACOT1, ACOT6, PTGR1, HSD17B12, TECRL, ACOX2, DECR1, DECR2, GGTLC3